Exchange and demand reactions in Gardnerella vaginalis
Subsystem of 2702.154 (emmamglass/bacterialvaginosis_interactions), a genome-scale metabolic model of Gardnerella vaginalis. It holds 75 reactions.

Boundary reactions, extracellular, both ways: Farnesyldiphosphate; Ala-Ala; dAMP; Na+; Ca2+; fe3; Selenate; FADH2; Acetyl-ACP; Selenite; Farnesylfarnesylgeraniol; Malonyl-CoA; L-ala-L-gln; hexadecanoyl-acp; TPP; Sphinganine 1-phosphate; L-Malate; Glycerophosphoglycerol; Mg; Oxaloacetate; K+; Supraene; L-ala-L-his; Mn2+; 5-Methyltetrahydrofolate; Quinolinate; Cl-; Tetradecenoyl-CoA; Celloheptaose; fructoselysine; Tetrathionate; tetracosanoate; 3MOP; 3-Methyl-2-oxobutanoate; Citrate; L-alanine-D-glutamate-meso-2,6-diaminoheptanedioate-D-alanine; Co3+; L-Prolinylglycine; Catechol; Trithionate; L-met-L-ala; Selenocysteine; Dethiobiotin; UDP-N-acetylglucosamine; L-ala-L-leu; H2O; methymenaquinol 7; O2; H+; Sulfite; Ubiquinol-8; L-Alanine; L-Arginine; L-Asparagine; L-Aspartate; L-Cysteine; L-Glutamine; L-Glutamate; Glycine; L-Histidine; L-Isoleucine; L-Leucine; L-Lysine; L-Methionine; L-Phenylalanine; L-Proline; L-Serine; L-Threonine; L-Tryptophan; L-Tyrosine; L-Valine; D-Glucose; Co2+; Fe2+.

Boundary reactions, cytosol, leaves the system: Biomass.